One subsystem of 793 (emmaatlls/git_repository_emma), a genome-scale metabolic model of an organism or community that the file does not name: 23 reactions and 28 genes.
The model file names no subsystems; reactions are grouped by the subsystem or pathway that their identifiers have in BiGG, VMH, KEGG or MetaCyc, so a group may be only a fragment of its pathway.

- Trans 4 Hydroxycinnamate + ATP + CoA → AMP + P coumaroyl CoA C30H38N7O18P3S1 + Diphosphate in the cytosol. 4-Coumarate:Coa Ligase (AMP-Forming) (EC 6.2.1.12), encoded by COIDJP_02861.
- P coumaroyl CoA C30H38N7O18P3S1 + H2O → 4-Hydroxybenzaldehyde + Acetyl-CoA in the cytosol. Enoyl CoA hydratasealdolase, encoded by COIDJP_02863.
- 4-Hydroxybenzoate + H+ + NADPH + O2 → 3,4-Dihydroxybenzoate + H2O + NADP+ in the cytosol. 4 hydroxybenzoate NADPHoxygen oxidoreductase  3 hydroxylating (EC 1.14.13.2, 1.14.13.33), encoded by COIDJP_00146.
- 3,4-Dihydroxybenzoate + O2 → Cis,cis-Butadiene-1,2,4-tricarboxylate + 2 H+ in the cytosol. Protocatechuate 3 4 dioxygenase (EC 1.13.11.3), encoded by COIDJP_03982 and COIDJP_03983.
- Cis,cis-Butadiene-1,2,4-tricarboxylate + H+ → 4-Carboxymuconolactone in the cytosol. 3 carboxy cis cis muconate cycloisomerase (EC 5.5.1.2), encoded by COIDJP_03980.
- 4-Carboxymuconolactone + H+ → 5-Oxo-4,5-dihydrofuran-2-acetate + CO2 in the cytosol. 4-CARBOXYMUCONOLACTONE-DECARBOXYLASE-RXN (EC 4.1.1.44), encoded by COIDJP_01632 or COIDJP_03978.
- Mucolactone ⇌ 5-Oxo-4,5-dihydrofuran-2-acetate in the cytosol. Mucolactone isomerase (EC 5.3.3.4), encoded by COIDJP_01484.
- 5-Oxo-4,5-dihydrofuran-2-acetate + H2O → 3-Oxoadipate + H+ in the cytosol. 3-oxoadipate enol-lactone hydrolase (EC 3.1.1.24), encoded by COIDJP_01636 or COIDJP_03979.
- 3-Oxoadipate + Succinyl-CoA → 3-Oxoadipyl-CoA + Succinate in the cytosol. 3-oxoadipate CoA-transferase (EC 2.8.3.6), no gene assigned.
- Benzoate + H+ + NADH + O2 → Cis-1,2-Dihydroxycyclohexa-3,5-diene-1-carboxylate + NAD+ in the cytosol. Benzoate 1,2-dioxygenase (EC 1.14.12.10), encoded by (COIDJP_00170 and COIDJP_00997 and COIDJP_03049) or (COIDJP_01487 and COIDJP_01488 and COIDJP_01489).
- Cis-1,2-Dihydroxycyclohexa-3,5-diene-1-carboxylate + NAD+ → Catechol + CO2 + NADH in the cytosol. 1,2-dihydrodihydroxybenzoate dehydrogenase (EC 1.3.1.25), encoded by COIDJP_01490.
- Catechol + O2 → Cis,cis-Muconate + 2 H+ in the cytosol. Catechol 1,2-dioxygenase; (EC 1.13.11.1), encoded by COIDJP_01485 or COIDJP_02101.
- Cis,cis-Muconate + H+ ⇌ Mucolactone in the cytosol. Muconate cycloisomerase (EC 5.5.1.1), encoded by COIDJP_01483 or COIDJP_02388.
- 3,4-Dihydroxy-trans-cinnamate + ATP + CoA → AMP + Caffeoyl-CoA + Diphosphate in the cytosol. Feruloyl coenzyme A synthetase  AMP forming (EC 6.2.1.12), encoded by COIDJP_02861.
- Caffeoyl-CoA + H2O → 3,4-dihydroxybenzaldehyde + Acetyl-CoA in the cytosol. Enoyl CoA hydratasealdolase, encoded by COIDJP_02863.
- 3,4-dihydroxybenzaldehyde + H2O + NAD+ → 3,4-Dihydroxybenzoate + 2 H+ + NADH in the cytosol. Vanillin NAD oxidoreductase  34dhbald, encoded by COIDJP_02862.
- Coniferol + NAD+ → Coniferyl aldehyde + H+ + NADH in the cytosol. Coniferyl alcohol dehydrogenase, encoded by COIDJP_00535.
- Coniferyl aldehyde + H2O + NAD+ → Ferulate + 2 H+ + NADH in the cytosol. Coniferyl aldehyde dehydrogenase (EC 1.2.1.68), encoded by COIDJP_05674.
- ATP + CoA + Ferulate → AMP + Feruloyl-CoA + Diphosphate in the cytosol. Feruloyl coenzyme A synthetase  AMP forming (EC 6.2.1.12, 6.2.1.34), encoded by COIDJP_02861.
- Feruloyl-CoA + H2O → Acetyl-CoA + Vanillin in the cytosol. Enoyl coa hydratasealdolase (EC 4.1.2.41), encoded by COIDJP_02863.
- H2O + NAD+ + Vanillin → 2 H+ + NADH + Vanillate in the cytosol. VanillinNAD oxidoreductase (EC 1.2.1.67), encoded by COIDJP_02862.
- H+ + NADH + O2 + Vanillate → 3,4-Dihydroxybenzoate + Formaldehyde + H2O + NAD+ in the cytosol. Vanillateoxygen oxidoreductase  demethylating (EC 1.14.13.82), encoded by COIDJP_01259 and COIDJP_01264.
- 3-Dehydroshikimate → 3,4-Dihydroxybenzoate + H2O in the cytosol. Dehydroshikimate dehydratase (EC 4.2.1.118), encoded by COIDJP_06137.

Subsystem: Aromatic Compounds Degradation, B Ketoadipate pathway